One subsystem of Alcanivorax-pacificus (paromita98/RECONSTRUCTION-OF-GENOME-SCALE-METABOLIC-MODEL), a genome-scale metabolic model of Isoalcanivorax pacificus: 5 reactions and 5 genes.

reaction | equation | compartment | EC | gene rule | PMID
L-Glutamine amidohydrolase | H2O + L-Glutamine => NH3 + L-Glutamate | cytosol | 3.5.1.38, 3.5.1.2 | - | -
D-Glutamine amidohydrolase | H2O + D-Glutamine => NH3 + D-Glutamate | cytosol | 3.5.1.38, 3.5.1.2 | - | -
L-Aspartate:tRNA(Asp) ligase (AMP-forming) | ATP + L-Aspartate + tRNA(Asp) <=> PPi + H+ + AMP + L-Aspartyl-tRNA(Asp) | cytosol | 6.1.1.23 | NZ_CP004387_1_1410943_1412700 | -
L-Aspartate:tRNAAsn ligase (AMP-forming) | ATP + L-Aspartate + tRNA(Asn) => PPi + H+ + AMP + Asp-tRNA(Asn) | cytosol | 6.1.1.23 | NZ_CP004387_1_1410943_1412700 | -
asparaginyl-tRNA synthase (glutamine-hydrolysing) | 2 H2O + ATP + L-Glutamine + Asp-tRNA(Asn) => Phosphate + 2 H+ + ADP + L-Glutamate + L-Asparagine + tRNA(Asn) | cytosol | 6.3.5.6 | (NZ_CP004387_1_2696511_2695030 or NZ_CP004387_1_768319_766967 or NZ_CP004387_1_951571_950123) and NZ_CP004387_1_950117_948660 | -

Subsystem: L-asparagine biosynthesis III (tRNA-dependent)